One subsystem of 314723.4 (emmamglass/PATHGENN), a genome-scale metabolic model of Borrelia hermsii DAH: 4 reactions and 4 genes.
The model file names no subsystems; reactions are grouped by the subsystem or pathway that their identifiers have in BiGG, VMH, KEGG or MetaCyc, so a group may be only a fragment of its pathway.
Identifiers like hht:F506_08165 are KEGG genes, often of other species, which seem to stand in for this genome's matching genes.

1. D-Glutamine amidohydrolase, EC 3.5.1.2, 3.5.1.35, 3.5.1.38
   D-Glutamine + H2O => D-Glutamate + NH3  (cytosol)
   Genes: hht:F506_08165

2. Glutamate Racemase, EC 5.1.1.3
   L-Glutamate <=> D-Glutamate  (cytosol)
   Genes: bhr:BH0100

3. UDP-N-acetylmuramoyl-L-alanine:D-glutamate ligase(ADP-forming), EC 6.3.2.9
   UDP-N-acetylmuramoyl-L-alanine + ATP + D-Glutamate => UDP-N-acetylmuramoyl-L-alanyl-D-glutamate + ADP + Phosphate + H+  (cytosol)
   Genes: bhr:BH0585

4. UDP-N-acetylmuramate:L-alanine ligase (ADP-forming), EC 6.3.2.8
   UDP-MurNAc + ATP + L-Alanine => ADP + Phosphate + H+ + UDP-N-acetylmuramoyl-L-alanine  (cytosol)
   Genes: bhr:BH0817

Genes: hht:F506_08165, bhr:BH0100, bhr:BH0585, bhr:BH0817

Subsystem: D-Glutamine and D-glutamate metabolism